One subsystem of Bordetella_SEED_model (cristalzucsd/Achromobacter_xylosoxidans), a genome-scale metabolic model of Achromobacter: 3 reactions and 3 genes.
The model file names no subsystems; reactions are grouped by the subsystem or pathway that their identifiers have in BiGG, VMH, KEGG or MetaCyc, so a group may be only a fragment of its pathway.

1. Biotin sulfoxide reductase
   NADPH + H+ + d-biotin d-sulfoxide <=> H2O + NADP + BIOT  (cytosol_0)
   Genes: fig|222.273.peg.5190

2. 6 Carboxyhexanoyl CoA L alanine C carboxyhexanoyltransferase decarboxylating, EC 2.3.1.47
   L-Alanine + H+ + Pimeloyl-CoA => CoA + CO2 + 8-Amino-7-oxononanoate  (cytosol_0)
   Genes: fig|222.273.peg.4601

3. S-Adenosyl-L-methionine:8-amino-7-oxononanoate aminotransferase, EC 2.6.1.62
   S-Adenosyl-L-methionine + 8-Amino-7-oxononanoate <=> 7-8-Diaminononanoate + S-Adenosyl-4-methylthio-2-oxobutanoate  (cytosol_0)
   Genes: fig|222.273.peg.4600

Subsystem: Biotin metabolism